One carbon pool by folate in an organism or community that the file does not name
Subsystem of Tepidimicrobiaceae_MAG_03__testmultiplegenomes_RAST_fbamodel_SEED_model (TheMEMOLab/SalmonMicrobialGenomeAtlas_SMGA), a genome-scale metabolic model of an organism or community that the file does not name. It holds 9 reactions and 8 genes.
The model file names no subsystems; reactions are grouped by the subsystem or pathway that their identifiers have in BiGG, VMH, KEGG or MetaCyc, so a group may be only a fragment of its pathway.

1. 5-methyltetrahydrofolate:NADP+ oxidoreductase, EC 1.5.1.20
   NADP + 5-Methyltetrahydrofolate ⇌ NADPH + H+ + 5-10-Methylenetetrahydrofolate  (cytosol_0)
   Genes: Tepidimicrobiaceae_MAG_03__testmultiplegenomes.RAST.CDS.1224

2. 5,10-methylenetetrahydrofolate:NADP+ oxidoreductase, EC 1.5.1.5
   NADP + 5-10-Methylenetetrahydrofolate ⇌ NADPH + 5-10-Methenyltetrahydrofolate  (cytosol_0)
   Genes: Tepidimicrobiaceae_MAG_03__testmultiplegenomes.RAST.CDS.839

3. 5,10-Methenyltetrahydrofolate 5-hydrolase(decyclizing), EC 3.5.4.9
   H2O + 5-10-Methenyltetrahydrofolate ⇌ H+ + 10-Formyltetrahydrofolate  (cytosol_0)
   Genes: Tepidimicrobiaceae_MAG_03__testmultiplegenomes.RAST.CDS.839

4. 5-Formiminotetrahydrofolate ammonia-lyase (cyclizing), EC 4.3.1.4
   NH3 + 5-10-Methenyltetrahydrofolate → 2 H+ + 5-Formiminotetrahydrofolate  (cytosol_0)
   Genes: Tepidimicrobiaceae_MAG_03__testmultiplegenomes.RAST.CDS.199

5. rxn03005, EC 2.1.2.2
   2 H+ + Tetrahydrofolate + N-Formyl-GAR ⇌ H2O + 5-10-Methenyltetrahydrofolate + GAR  (cytosol_0)
   Genes: Tepidimicrobiaceae_MAG_03__testmultiplegenomes.RAST.CDS.1188

6. S Aminomethyldihydrolipoylprotein 6S tetrahydrofolate aminomethyltransferase ammonia forming, EC 2.1.2.10
   H2O + 5-10-Methenyltetrahydrofolate ⇌ H+ + 5-Formyltetrahydrofolate  (cytosol_0)
   Genes: Tepidimicrobiaceae_MAG_03__testmultiplegenomes.RAST.CDS.931

7. 5-Formyltetrahydrofolate cyclo-ligase (ADP-forming), EC 6.3.3.2
   ATP + 5-Formyltetrahydrofolate → ADP + Phosphate + 5-10-Methenyltetrahydrofolate  (cytosol_0)
   Genes: Tepidimicrobiaceae_MAG_03__testmultiplegenomes.RAST.CDS.560

8. 5,6,7,8-Tetrahydrofolate:NAD+ oxidoreductase, EC 1.5.1.3
   2 H+ + 2 NADH + Folate → 2 NAD + Tetrahydrofolate  (cytosol_0)
   Genes: unknown gene

9. Formate:tetrahydrofolate ligase (ADP-forming), EC 6.3.4.3
   ATP + Formate + Tetrahydrofolate → ADP + Phosphate + 10-Formyltetrahydrofolate  (cytosol_0)
   Genes: Tepidimicrobiaceae_MAG_03__testmultiplegenomes.RAST.CDS.65 or Tepidimicrobiaceae_MAG_03__testmultiplegenomes.RAST.CDS.84